# Metabolic pathways - Pectobacterium brasiliense (part 5 of 9)
KEGG pathway pbra01100
Organism: Pectobacterium brasiliense (Prokaryotes > Bacteria > Enterobacteria > Pectobacterium)
Derived from the reference map by orthology, which does not show that the pathway is active here.

[dTDP-D-Fuc4NAc biosynthesis, Glc-1P => dTDP-D-Fuc4NAc (module M01025, complete in this genome)]
1. D-Glucose 1-phosphate <=> dTDP-glucose. dTTP + D-Glucose 1-phosphate <=> Diphosphate + dTDP-glucose (R02328, EC 2.7.7.24). Catalysed by glucose-1-phosphate thymidylyltransferase: B5S52_15015.
2. dTDP-glucose <=> dTDP-4-oxo-6-deoxy-D-glucose. dTDP-glucose <=> dTDP-4-oxo-6-deoxy-D-glucose + H2O (R06513, EC 4.2.1.46). Catalysed by dTDP-glucose 4,6-dehydratase: B5S52_01175.
3. dTDP-4-oxo-6-deoxy-D-glucose <=> dTDP-4-amino-4,6-dideoxy-D-galactose. dTDP-4-amino-4,6-dideoxy-D-galactose + 2-Oxoglutarate <=> dTDP-4-oxo-6-deoxy-D-glucose + L-Glutamate (R04438, EC 2.6.1.59). Catalysed by dTDP-4-amino-4,6-dideoxygalactose transaminase: B5S52_01185.
4. dTDP-4-amino-4,6-dideoxy-D-galactose <=> dTDP-4-acetamido-4,6-dideoxy-alpha-D-galactose. Acetyl-CoA + dTDP-4-amino-4,6-dideoxy-D-galactose <=> CoA + dTDP-4-acetamido-4,6-dideoxy-alpha-D-galactose (R10142, EC 2.3.1.210). Catalysed by dTDP-4-amino-4,6-dideoxy-D-galactose acyltransferase: B5S52_01180.

[Serine biosynthesis, glycerate-3P => serine (module M00020, complete in this genome)]
1. 3-Phospho-D-glycerate <=> 3-Phosphonooxypyruvate. 3-Phospho-D-glycerate + NAD+ <=> 3-Phosphonooxypyruvate + NADH + H+ (R01513, EC 1.1.1.95). Catalysed by D-3-phosphoglycerate dehydrogenase / 2-oxoglutarate reductase: B5S52_03065, B5S52_07935.
2. 3-Phosphonooxypyruvate <=> O-Phospho-L-serine. O-Phospho-L-serine + 2-Oxoglutarate <=> 3-Phosphonooxypyruvate + L-Glutamate (R04173, EC 2.6.1.52). Catalysed by phosphoserine aminotransferase: B5S52_13030.
3. O-Phospho-L-serine <=> L-Serine. O-Phospho-L-serine + H2O <=> L-Serine + Orthophosphate (R00582, EC 3.1.3.3). Catalysed by phosphoserine phosphatase: B5S52_19400.

[Phenylalanine biosynthesis, chorismate => phenylpyruvate => phenylalanine (module M00024, complete in this genome)]
1. Chorismate <=> Prephenate (R01715, EC 5.4.99.5). Catalysed by chorismate mutase: B5S52_14900; chorismate mutase / prephenate dehydratase: B5S52_05815; chorismate mutase / prephenate dehydrogenase: tyrA (B5S52_05810).
2. Prephenate <=> Phenylpyruvate. Prephenate <=> Phenylpyruvate + H2O + CO2 (R01373, EC 4.2.1.51). Catalysed by chorismate mutase / prephenate dehydratase: B5S52_05815.
3. Phenylpyruvate <=> L-Phenylalanine. L-Phenylalanine + 2-Oxoglutarate <=> Phenylpyruvate + L-Glutamate (R00694, EC 2.6.1.1, 2.6.1.57, 2.6.1.9). Catalysed by aspartate aminotransferase: B5S52_12775; histidinol-phosphate aminotransferase: B5S52_11390, B5S52_12975; aromatic-amino-acid transaminase: B5S52_04230.

[Tyrosine biosynthesis, chorismate => HPP => tyrosine (module M00025, complete in this genome)]
1. Chorismate <=> Prephenate. Reaction R01715 (B5S52_14900, B5S52_05815, tyrA), as in step 1 of module M00024.
2. Prephenate <=> 3-(4-Hydroxyphenyl)pyruvate. Prephenate + NAD+ <=> 3-(4-Hydroxyphenyl)pyruvate + CO2 + NADH + H+ (R01728, EC 1.3.1.12). Catalysed by chorismate mutase / prephenate dehydrogenase: tyrA.
3. 3-(4-Hydroxyphenyl)pyruvate <=> L-Tyrosine. L-Tyrosine + 2-Oxoglutarate <=> 3-(4-Hydroxyphenyl)pyruvate + L-Glutamate (R00734, EC 2.6.1.1, 2.6.1.57, 2.6.1.9). Catalysed by aspartate aminotransferase: B5S52_12775; histidinol-phosphate aminotransferase: B5S52_11390, B5S52_12975; aromatic-amino-acid transaminase: B5S52_04230.

[Proline biosynthesis, glutamate => proline (module M00015, complete in this genome)]
1. L-Glutamate <=> L-Glutamyl 5-phosphate. ATP + L-Glutamate <=> ADP + L-Glutamyl 5-phosphate (R00239, EC 2.7.2.11). Catalysed by glutamate 5-kinase: B5S52_05325.
2. L-Glutamyl 5-phosphate <=> L-Glutamate 5-semialdehyde. L-Glutamate 5-semialdehyde + Orthophosphate + NADP+ <=> L-Glutamyl 5-phosphate + NADPH + H+ (R03313, EC 1.2.1.41). Catalysed by glutamate-5-semialdehyde dehydrogenase: B5S52_05330.
3. L-Glutamate 5-semialdehyde <=> (S)-1-Pyrroline-5-carboxylate. L-Glutamate 5-semialdehyde <=> (S)-1-Pyrroline-5-carboxylate + H2O (R03314). Non-enzymatic.
4. (S)-1-Pyrroline-5-carboxylate <=> L-Proline. L-Proline + NADP+ <=> (S)-1-Pyrroline-5-carboxylate + NADPH + H+ (R01251, EC 1.5.1.2). Catalysed by pyrroline-5-carboxylate reductase: B5S52_04405.

[Betaine biosynthesis, choline => betaine (module M00555, complete in this genome)]
1. Choline <=> Betaine aldehyde. Choline + Acceptor <=> Betaine aldehyde + Reduced acceptor (R01025, EC 1.1.99.1). Catalysed by choline dehydrogenase: B5S52_08590.
2. Betaine aldehyde <=> Betaine. Betaine aldehyde + NAD+ + H2O <=> Betaine + NADH + 2 H+ (R02565, EC 1.2.1.8). Catalysed by betaine-aldehyde dehydrogenase: B5S52_08585. Alternatively: Betaine aldehyde + NADP+ + H2O <=> Betaine + NADPH + 2 H+ (R02566, EC 1.2.1.8). Catalysed by betaine-aldehyde dehydrogenase: B5S52_08585.

[Phosphatidylethanolamine (PE) biosynthesis, PA => PS => PE (module M00093, complete in this genome)]
1. Phosphatidate <=> CDP-diacylglycerol. CTP + Phosphatidate <=> Diphosphate + CDP-diacylglycerol (R01799, EC 2.7.7.41). Catalysed by phosphatidate cytidylyltransferase: B5S52_16785.
2. CDP-diacylglycerol <=> Phosphatidylserine. CDP-diacylglycerol + L-Serine <=> CMP + Phosphatidylserine (R01800, EC 2.7.8.8). Catalysed by CDP-diacylglycerol---serine O-phosphatidyltransferase: pssA (B5S52_05015).
3. Phosphatidylserine <=> Phosphatidylethanolamine. Phosphatidylserine <=> Phosphatidylethanolamine + CO2 (R02055, EC 4.1.1.65). Catalysed by phosphatidylserine decarboxylase: B5S52_02735.

[Arginine biosynthesis, ornithine => arginine (module M00844, complete in this genome)]
1. Carbamoyl phosphate + L-Ornithine <=> L-Citrulline. Carbamoyl phosphate + L-Ornithine <=> Orthophosphate + L-Citrulline (R01398, EC 2.1.3.3). Catalysed by ornithine carbamoyltransferase: B5S52_19895.
2. L-Citrulline + L-Aspartate <=> N-(L-Arginino)succinate. ATP + L-Citrulline + L-Aspartate <=> AMP + Diphosphate + N-(L-Arginino)succinate (R01954, EC 6.3.4.5). Catalysed by argininosuccinate synthase: B5S52_21430.
3. N-(L-Arginino)succinate <=> L-Arginine + Fumarate. N-(L-Arginino)succinate <=> Fumarate + L-Arginine (R01086, EC 4.3.2.1). Catalysed by argininosuccinate lyase: B5S52_20945.

[GDP-Man biosynthesis, Fru-6P => GDP-Man (module M01000, complete in this genome)]
1. D-Fructose 6-phosphate <=> D-Mannose 6-phosphate. D-Mannose 6-phosphate <=> D-Fructose 6-phosphate (R00772, EC 5.3.1.8). Catalysed by mannose-6-phosphate isomerase: B5S52_11450.
2. D-Mannose 6-phosphate <=> D-Mannose 1-phosphate (R01818, EC 5.4.2.8). Catalysed by phosphomannomutase: B5S52_14935.
3. D-Mannose 1-phosphate <=> GDP-mannose. GTP + D-Mannose 1-phosphate <=> Diphosphate + GDP-mannose (R00885, EC 2.7.7.13). Catalysed by mannose-1-phosphate guanylyltransferase: B5S52_14945.

[Cysteine biosynthesis, serine => cysteine (module M00021, complete in this genome)]
1. L-Serine <=> O-Acetyl-L-serine. L-Serine + Acetyl-CoA <=> O-Acetyl-L-serine + CoA (R00586, EC 2.3.1.30). Catalysed by serine O-acetyltransferase: B5S52_21045.
2. O-Acetyl-L-serine + Hydrogen sulfide <=> L-Cysteine. O-Acetyl-L-serine + Hydrogen sulfide <=> L-Cysteine + Acetate (R00897, EC 2.5.1.47). Catalysed by cysteine synthase: B5S52_16240, B5S52_17685.

[C10-C20 isoprenoid biosynthesis, bacteria (module M00364, complete in this genome)]
1. Dimethylallyl diphosphate + Isopentenyl diphosphate <=> Geranyl diphosphate. Dimethylallyl diphosphate + Isopentenyl diphosphate <=> Diphosphate + Geranyl diphosphate (R01658, EC 2.5.1.1). Catalysed by farnesyl diphosphate synthase: B5S52_16360.
2. Geranyl diphosphate + Isopentenyl diphosphate <=> trans,trans-Farnesyl diphosphate. Geranyl diphosphate + Isopentenyl diphosphate <=> Diphosphate + trans,trans-Farnesyl diphosphate (R02003, EC 2.5.1.10). Catalysed by farnesyl diphosphate synthase: B5S52_16360.
3. trans,trans-Farnesyl diphosphate + Isopentenyl diphosphate <=> Geranylgeranyl diphosphate. Reaction R02061. No gene is listed for this step.

[Glutathione biosynthesis, glutamate => glutathione (module M00118, complete in this genome)]
1. L-Glutamate <=> gamma-L-Glutamyl-L-cysteine. ATP + L-Glutamate + L-Cysteine <=> ADP + Orthophosphate + gamma-L-Glutamyl-L-cysteine (R00894, EC 6.3.2.2). Catalysed by glutamate---cysteine ligase: B5S52_05730.
2. gamma-L-Glutamyl-L-cysteine <=> Glutathione. ATP + gamma-L-Glutamyl-L-cysteine + Glycine <=> ADP + Orthophosphate + Glutathione (R00497, EC 6.3.2.3). Catalysed by glutathione synthase: B5S52_02975.

[Phosphate acetyltransferase-acetate kinase pathway, acetyl-CoA => acetate (module M00579, complete in this genome)]
1. Acetyl-CoA <=> Acetyl phosphate. Acetyl-CoA + Orthophosphate <=> CoA + Acetyl phosphate (R00230, EC 2.3.1.8). Catalysed by phosphate acetyltransferase: B5S52_07600.
2. Acetyl phosphate <=> Acetate. ATP + Acetate <=> ADP + Acetyl phosphate (R00315, EC 2.7.2.1). Catalysed by acetate kinase: B5S52_07605.

[Glycogen degradation, glycogen => glucose-6P (module M00855, complete in this genome)]
1. Starch <=> D-Glucose 1-phosphate. Starch + Orthophosphate <=> Amylose + D-Glucose 1-phosphate (R02111, EC 2.4.1.1). Catalysed by glycogen phosphorylase: B5S52_01480, B5S52_01535; 4-alpha-glucanotransferase: B5S52_01540; glycogen debranching enzyme: B5S52_01465.
2. D-Glucose 1-phosphate <=> D-Glucose 6-phosphate (R08639, EC 5.4.2.2). Catalysed by phosphoglucomutase: B5S52_15475.

[Proline degradation, proline => glutamate (module M00970, complete in this genome)]
1. L-Proline <=> (S)-1-Pyrroline-5-carboxylate. L-Proline + Quinone <=> (S)-1-Pyrroline-5-carboxylate + Hydroquinone (R01253, EC 1.5.5.2). Catalysed by RHH-type transcriptional regulator, proline utilization regulon repressor / proline dehydrogenase / delta 1-pyrroline-5-carboxylate dehydrogenase: putA (B5S52_01120).
2. (S)-1-Pyrroline-5-carboxylate <=> L-Glutamate 5-semialdehyde. L-Glutamate 5-semialdehyde <=> (S)-1-Pyrroline-5-carboxylate + H2O (R03314). Non-enzymatic.
3. L-Glutamate 5-semialdehyde <=> L-Glutamate. L-Glutamate 5-semialdehyde + NADP+ + H2O <=> L-Glutamate + NADPH + H+ (R13148, EC 1.2.1.88). Catalysed by RHH-type transcriptional regulator, proline utilization regulon repressor / proline dehydrogenase / delta 1-pyrroline-5-carboxylate dehydrogenase: putA.

[GDP-L-Fuc biosynthesis, GDP-Man => GDP-L-Fuc (module M01016, complete in this genome)]
1. GDP-mannose <=> GDP-4-dehydro-6-deoxy-D-mannose. GDP-mannose <=> GDP-4-dehydro-6-deoxy-D-mannose + H2O (R00888, EC 4.2.1.47). Catalysed by GDPmannose 4,6-dehydratase: B5S52_14960.
2. GDP-4-dehydro-6-deoxy-D-mannose <=> GDP-L-fucose. GDP-L-fucose + NADP+ <=> GDP-4-dehydro-6-deoxy-D-mannose + NADPH + H+ (R05692, EC 1.1.1.271). Catalysed by GDP-L-fucose synthase: B5S52_14955.

[UDP-ManNAcA biosynthesis, UDP-GlcNAc => UDP-ManNAcA (module M01014, complete in this genome)]
1. UDP-N-acetyl-alpha-D-glucosamine <=> UDP-N-acetyl-D-mannosamine (R00420, EC 5.1.3.14). Catalysed by UDP-N-acetylglucosamine 2-epimerase (non-hydrolysing): B5S52_01165.
2. UDP-N-acetyl-D-mannosamine <=> UDP-N-acetyl-D-mannosaminouronate. UDP-N-acetyl-D-mannosamine + 2 NAD+ + H2O <=> UDP-N-acetyl-D-mannosaminouronate + 2 NADH + 2 H+ (R03317, EC 1.1.1.336). Catalysed by UDP-N-acetyl-D-mannosaminuronic acid dehydrogenase: B5S52_01170.

[Reductive citrate cycle (Arnon-Buchanan cycle) (module M00173, partly present)]
1. Acetyl-CoA <=> Pyruvate. Reaction R01196 (B5S52_18035), as in the alternative to steps 1-3 of module M00307. Alternatively: Reaction R10866 (B5S52_18035), as in the alternative to steps 1-3 of module M00307.
2. Pyruvate <=> Phosphoenolpyruvate. ATP + Pyruvate + H2O <=> AMP + Phosphoenolpyruvate + Orthophosphate (R00199, EC 2.7.9.2). Catalysed by pyruvate, water dikinase: B5S52_09070.
3. Phosphoenolpyruvate <=> Oxaloacetate. Orthophosphate + Oxaloacetate <=> H2O + Phosphoenolpyruvate + CO2 (R00345, EC 4.1.1.31). Catalysed by phosphoenolpyruvate carboxylase: B5S52_20980.
4. Oxaloacetate <=> (S)-Malate. Reaction R00342 (B5S52_18815), as in step 10 of module M00009.
5. (S)-Malate <=> Fumarate. Reaction R01082 (B5S52_17630, B5S52_11445), as in step 9 of module M00009.
6. Fumarate <=> Succinate. Reaction R02164 (B5S52_15355, sdhB, B5S52_15365, B5S52_15360, B5S52_02720, B5S52_02715, B5S52_02710, B5S52_02705), as in step 8 of module M00009. Alternatively: Succinate + NAD+ <=> Fumarate + NADH + H+ (R00402, EC 1.3.1.6). Catalysed by fumarate reductase (NADH): B5S52_10055.
7. Succinate <=> Succinyl-CoA. Reaction R00405 (B5S52_15330, B5S52_15335), as in step 7 of module M00009.
8. Succinyl-CoA <=> 2-Oxoglutarate. Reaction R01197. No gene is listed for this step.
9. 2-Oxoglutarate <=> Isocitrate. Reaction R00267 (B5S52_12315), as in step 3 of module M00009.
10. Isocitrate <=> cis-Aconitate. Reaction R01900 (B5S52_03725, B5S52_09920), as in step 2 of module M00009.
11. cis-Aconitate <=> Citrate. Reaction R01325 (B5S52_03725, B5S52_09920), as in step 2 of module M00009.
12. Citrate <=> (3S)-Citryl-CoA. Reaction R01322. No gene is listed for this step.
13. (3S)-Citryl-CoA <=> Oxaloacetate + Acetyl-CoA. Reaction R00354. No gene is listed for this step.

[Reductive pentose phosphate cycle (Calvin cycle) (module M00165, partly present)]
1. CO2 + D-Ribulose 1,5-bisphosphate <=> 3-Phospho-D-glycerate. Reaction R00024. No gene is listed for this step.
2. 3-Phospho-D-glycerate <=> 3-Phospho-D-glyceroyl phosphate. Reaction R01512 (B5S52_03030), as in step 7 of module M00001.
3. 3-Phospho-D-glyceroyl phosphate <=> D-Glyceraldehyde 3-phosphate. Reaction R01061 (B5S52_11815), as in step 6 of module M00001.
4. D-Glyceraldehyde 3-phosphate <=> Glycerone phosphate. Reaction R01015 (B5S52_00805), as in step 5 of module M00001.
5. D-Glyceraldehyde 3-phosphate + Glycerone phosphate <=> D-Fructose 1,6-bisphosphate. Reaction R01068 (B5S52_03035, B5S52_20140, B5S52_20145), as in step 4 of module M00001.
6. D-Fructose 1,6-bisphosphate <=> D-Fructose 6-phosphate. Reaction R00762 (B5S52_00825, B5S52_02960), as in step 8 of module M00003.
7. D-Fructose 6-phosphate + D-Glyceraldehyde 3-phosphate <=> D-Erythrose 4-phosphate + D-Xylulose 5-phosphate. Reaction R01067 (B5S52_03020, B5S52_09960, B5S52_09965, B5S52_17840), as in step 8 of module M00004.
8. D-Erythrose 4-phosphate + Glycerone phosphate <=> Sedoheptulose 1,7-bisphosphate. Sedoheptulose 1,7-bisphosphate <=> Glycerone phosphate + D-Erythrose 4-phosphate (R01829, EC 4.1.2.13). Catalysed by fructose-bisphosphate aldolase, class II: B5S52_03035, B5S52_20140, B5S52_20145.
9. From the product of step 7: D-Erythrose 4-phosphate + D-Fructose 6-phosphate <=> Sedoheptulose 7-phosphate + D-Glyceraldehyde 3-phosphate. Reaction R08575 (B5S52_03155, B5S52_17835), as in step 7 of module M00004.
10. From the product of step 8: Sedoheptulose 1,7-bisphosphate <=> Sedoheptulose 7-phosphate. Reaction R01845. No gene is listed for this step.
11. Sedoheptulose 7-phosphate + D-Glyceraldehyde 3-phosphate <=> D-Ribose 5-phosphate + D-Xylulose 5-phosphate. Reaction R01641 (B5S52_03020, B5S52_09960, B5S52_09965, B5S52_17840), as in step 6 of module M00004.
12. D-Ribose 5-phosphate <=> D-Ribulose 5-phosphate. Reaction R01056 (B5S52_03060, B5S52_17830), as in step 5 of module M00004.
13. From the product of step 11: D-Xylulose 5-phosphate <=> D-Ribulose 5-phosphate. Reaction R01529 (B5S52_01805), as in step 4 of module M00004.
14. D-Ribulose 5-phosphate <=> D-Ribulose 1,5-bisphosphate. ATP + D-Ribulose 5-phosphate <=> ADP + D-Ribulose 1,5-bisphosphate (R01523, EC 2.7.1.19). Catalysed by phosphoribulokinase: B5S52_01975.

[Formaldehyde assimilation, serine pathway (module M00346, partly present)]
1. Glycine <=> L-Serine. 5,10-Methylenetetrahydrofolate + Glycine + H2O <=> Tetrahydrofolate + L-Serine (R00945, EC 2.1.2.1). Catalysed by glycine hydroxymethyltransferase: glyA (B5S52_02310), B5S52_06400.
2. L-Serine <=> Hydroxypyruvate. Reaction R00588. No gene is listed for this step.
3. Hydroxypyruvate <=> D-Glycerate. D-Glycerate + NAD+ <=> Hydroxypyruvate + NADH + H+ (R01388, EC 1.1.1.29, 1.1.1.81). Catalysed by glycerate dehydrogenase: B5S52_13405; glyoxylate/hydroxypyruvate/2-ketogluconate reductase: B5S52_21570.
4. D-Glycerate <=> 2-Phospho-D-glycerate. D-Glycerate + ATP <=> 2-Phospho-D-glycerate + ADP (R08572, EC 2.7.1.165). Catalysed by glycerate 2-kinase: B5S52_04710.
5. 2-Phospho-D-glycerate <=> Phosphoenolpyruvate. Reaction R00658 (B5S52_04740), as in step 9 of module M00001.
6. Phosphoenolpyruvate <=> Oxaloacetate. Reaction R00345 (B5S52_20980), as in step 3 of module M00173.
7. Oxaloacetate <=> (S)-Malate. Reaction R00342 (B5S52_18815), as in step 10 of module M00009.
8. (S)-Malate <=> L-Malyl-CoA. Reaction R01256. No gene is listed for this step.
9. L-Malyl-CoA <=> Glyoxylate. Reaction R00473. No gene is listed for this step.
10. Glyoxylate <=> Glycine. Reaction R00588. No gene is listed for this step.

[Methylcitrate cycle (module M00982, partly present)]
1. Oxaloacetate + Propanoyl-CoA <=> 2-Methylcitrate. Reaction R00931. No gene is listed for this step.
2. 2-Methylcitrate <=> 2-Methyl-trans-aconitate. Reaction R11263. No gene is listed for this step.
3. 2-Methyl-trans-aconitate <=> (Z)-But-2-ene-1,2,3-tricarboxylate. Reaction R11264. No gene is listed for this step.
4. (Z)-But-2-ene-1,2,3-tricarboxylate <=> (2S,3R)-3-Hydroxybutane-1,2,3-tricarboxylate. (2S,3R)-3-Hydroxybutane-1,2,3-tricarboxylate <=> (Z)-But-2-ene-1,2,3-tricarboxylate + H2O (R04425, EC 4.2.1.99). Catalysed by aconitate hydratase 2 / 2-methylisocitrate dehydratase: B5S52_03725; aconitate hydratase A / 2-methylisocitrate dehydratase: B5S52_09920.
5. (2S,3R)-3-Hydroxybutane-1,2,3-tricarboxylate <=> Succinate. (2S,3R)-3-Hydroxybutane-1,2,3-tricarboxylate <=> Pyruvate + Succinate (R00409, EC 4.1.3.30). Catalysed by isocitrate/methylisocitrate lyase: B5S52_02615.
6. Succinate <=> Fumarate. Reaction R02164 (B5S52_15355, sdhB, B5S52_15365, B5S52_15360, B5S52_02720, B5S52_02715, B5S52_02710, B5S52_02705), as in step 8 of module M00009.
7. Fumarate <=> (S)-Malate. Reaction R01082 (B5S52_17630, B5S52_11445), as in step 9 of module M00009.
8. (S)-Malate <=> Oxaloacetate. Reaction R00342 (B5S52_18815), as in step 10 of module M00009. Alternatively: Reaction R00361 (B5S52_07340), as in step 10 of module M00009.

[Guanine ribonucleotide biosynthesis, IMP => GDP,GTP (module M00050, partly present)]
1. IMP <=> Xanthosine 5'-phosphate. Reaction R01130. No gene is listed for this step.
2. Xanthosine 5'-phosphate <=> GMP. ATP + Xanthosine 5'-phosphate + Ammonia <=> AMP + Diphosphate + GMP (R01230, EC 6.3.5.2). Catalysed by GMP synthase (glutamine-hydrolysing): B5S52_06610, B5S52_07775, B5S52_07965. Alternatively: ATP + Xanthosine 5'-phosphate + L-Glutamine + H2O <=> AMP + Diphosphate + GMP + L-Glutamate (R01231, EC 6.3.5.2). Catalysed by GMP synthase (glutamine-hydrolysing): B5S52_06610, B5S52_07775, B5S52_07965.
3. GMP <=> GDP. ATP + GMP <=> ADP + GDP (R00332, EC 2.7.4.8). Catalysed by guanylate kinase: B5S52_21800.
4. GDP <=> GTP. ATP + GDP <=> ADP + GTP (R00330, EC 2.7.4.6). Catalysed by nucleoside-diphosphate kinase: B5S52_06530.

[Adenine ribonucleotide degradation, AMP => Urate (module M00958, partly present)]
1. AMP <=> IMP. Reaction R00181. No gene is listed for this step.
2. IMP <=> Inosine. IMP + H2O <=> Inosine + Orthophosphate (R01126, EC 3.1.3.5, 3.1.3.-). Catalysed by 5'-nucleotidase / UDP-sugar diphosphatase: ushA (B5S52_16095); GMP/IMP 5'-nucleotidase: B5S52_01730.
3. From the substrate of step 1: AMP <=> Adenosine. AMP + H2O <=> Adenosine + Orthophosphate (R00183, EC 3.1.3.5). Catalysed by 5'-nucleotidase / UDP-sugar diphosphatase: ushA.
4. Adenosine <=> Inosine. Adenosine + H2O <=> Inosine + Ammonia (R01560, EC 3.5.4.4). Catalysed by adenosine deaminase: B5S52_11465; purine-nucleoside/S-methyl-5'-thioadenosine phosphorylase / adenosine deaminase: B5S52_05840.
5. Inosine <=> Hypoxanthine. Inosine + Orthophosphate <=> Hypoxanthine + alpha-D-Ribose 1-phosphate (R01863, EC 2.4.2.1). Catalysed by purine-nucleoside phosphorylase: B5S52_18590; purine-nucleoside/S-methyl-5'-thioadenosine phosphorylase / adenosine deaminase: B5S52_05840; purine/pyrimidine-nucleoside phosphorylase: B5S52_16525.
6. Hypoxanthine <=> Xanthine. Reaction R01768 or R01769. No gene is listed for this step.
7. Xanthine <=> Urate. Reaction R02103 or R02107. No gene is listed for this step.

[GABA (gamma-Aminobutyrate) shunt (module M00027, partly present)]
1. L-Glutamate <=> 4-Aminobutanoate. Reaction R00261. No gene is listed for this step.
2. 4-Aminobutanoate <=> Succinate semialdehyde. 4-Aminobutanoate + 2-Oxoglutarate <=> Succinate semialdehyde + L-Glutamate (R01648, EC 2.6.1.19). Catalysed by 4-aminobutyrate aminotransferase: B5S52_10505.
3. Succinate semialdehyde <=> Succinate. Succinate semialdehyde + NAD+ + H2O <=> Succinate + NADH + H+ (R00713, EC 1.2.1.16). Catalysed by succinate-semialdehyde dehydrogenase / glutarate-semialdehyde dehydrogenase: gabD (B5S52_10510), gabD (B5S52_20445). Alternatively: Succinate semialdehyde + NADP+ + H2O <=> Succinate + NADPH + H+ (R00714, EC 1.2.1.16, 1.2.1.79). Catalysed by succinate-semialdehyde dehydrogenase / glutarate-semialdehyde dehydrogenase: gabD.

[Methionine degradation (module M00035, partly present)]
1. L-Methionine <=> S-Adenosyl-L-methionine. Reaction R00177 (B5S52_03000), as in step 1 of module M00034.
2. S-Adenosyl-L-methionine <=> S-Adenosyl-L-homocysteine. S-Adenosyl-L-methionine + DNA cytosine <=> S-Adenosyl-L-homocysteine + 5-Methylcytosine in DNA (R04858, EC 2.1.1.37). Catalysed by DNA (cytosine-5)-methyltransferase 1: B5S52_00085, B5S52_09665.
3. S-Adenosyl-L-homocysteine <=> L-Homocysteine. Reaction R00192. No gene is listed for this step.
4. L-Serine + L-Homocysteine <=> L-Cystathionine. L-Serine + L-Homocysteine <=> L-Cystathionine + H2O (R01290, EC 4.2.1.22). Catalysed by cystathionine beta-synthase: B5S52_01680.

[C1-unit interconversion, prokaryotes (module M00140, partly present)]
1. Tetrahydrofolate <=> 5,10-Methylenetetrahydrofolate. Reaction R00945 (glyA, B5S52_06400), as in step 1 of module M00346.
2. 5,10-Methylenetetrahydrofolate <=> 5,10-Methenyltetrahydrofolate. 5,10-Methylenetetrahydrofolate + NADP+ <=> 5,10-Methenyltetrahydrofolate + NADPH (R01220, EC 1.5.1.5). Catalysed by methylenetetrahydrofolate dehydrogenase (NADP+) / methenyltetrahydrofolate cyclohydrolase: B5S52_06980.
3. 5,10-Methenyltetrahydrofolate <=> 10-Formyltetrahydrofolate. 5,10-Methenyltetrahydrofolate + H2O <=> 10-Formyltetrahydrofolate + H+ (R01655, EC 3.5.4.9). Catalysed by methylenetetrahydrofolate dehydrogenase (NADP+) / methenyltetrahydrofolate cyclohydrolase: B5S52_06980.
4. 10-Formyltetrahydrofolate <=> Tetrahydrofolate. Reaction R00943. No gene is listed for this step.

[Isoleucine biosynthesis, pyruvate => 2-oxobutanoate (module M00535, partly present)]
1. Pyruvate <=> (R)-2-Methylmalate. Reaction R07399. No gene is listed for this step.
2. (R)-2-Methylmalate <=> 2-Methylmaleate. (R)-2-Methylmalate <=> 2-Methylmaleate + H2O (R03896, EC 4.2.1.35). Catalysed by 3-isopropylmalate/(R)-2-methylmalate dehydratase large subunit: B5S52_03450; 3-isopropylmalate/(R)-2-methylmalate dehydratase small subunit: B5S52_03445.
3. 2-Methylmaleate <=> D-erythro-3-Methylmalate. 2-Methylmaleate + H2O <=> D-erythro-3-Methylmalate (R03898, EC 4.2.1.35). Catalysed by 3-isopropylmalate/(R)-2-methylmalate dehydratase large subunit: B5S52_03450; 3-isopropylmalate/(R)-2-methylmalate dehydratase small subunit: B5S52_03445.
4. D-erythro-3-Methylmalate <=> 2-Oxobutanoate. 2-Oxobutanoate + CO2 + NADH + H+ <=> D-erythro-3-Methylmalate + NAD+ (R00994, EC 1.1.1.85). Catalysed by 3-isopropylmalate dehydrogenase: B5S52_03455.

[Cysteine biosynthesis, methionine => cysteine (module M00609, partly present)]
1. L-Methionine <=> S-Adenosyl-L-methionine. Reaction R00177 (B5S52_03000), as in step 1 of module M00034.
2. S-Adenosyl-L-methionine <=> S-Adenosyl-L-homocysteine. Reaction R10404. No gene is listed for this step.
3. S-Adenosyl-L-homocysteine <=> S-Ribosyl-L-homocysteine. S-Adenosyl-L-homocysteine + H2O <=> S-Ribosyl-L-homocysteine + Adenine (R00194, EC 3.2.2.9). Catalysed by adenosylhomocysteine nucleosidase: B5S52_06090.
4. S-Ribosyl-L-homocysteine <=> L-Homocysteine. S-Ribosyl-L-homocysteine <=> (S)-4,5-Dihydroxypentane-2,3-dione + L-Homocysteine (R01291, EC 4.4.1.21). Catalysed by S-ribosylhomocysteine lyase: B5S52_05735.
5. L-Homocysteine <=> L-Cystathionine. Reaction R10305. No gene is listed for this step.
6. L-Cystathionine <=> L-Cysteine. Reaction R01001. No gene is listed for this step.

[Pectin degradation (module M00081, partly present)]
1. Pectin <=> Pectate. Pectin + n H2O <=> n Methanol + Pectate (R02362, EC 3.1.1.11). Catalysed by pectinesterase: B5S52_06380, B5S52_21415.
2. Pectate <=> Digalacturonate. Pectate + H2O <=> Digalacturonate + Pectate (R02360, EC 3.2.1.15). Catalysed by polygalacturonase: B5S52_16565.
3. Digalacturonate <=> D-Galacturonate. Reaction R07413. No gene is listed for this step.

[Guanine ribonucleotide degradation, GMP => Urate (module M00959, partly present)]
1. GMP <=> Guanosine. GMP + H2O <=> Guanosine + Orthophosphate (R01227, EC 3.1.3.5, 3.1.3.-). Catalysed by 5'-nucleotidase / UDP-sugar diphosphatase: ushA; GMP/IMP 5'-nucleotidase: B5S52_01730.
2. Guanosine <=> Guanine. Guanosine + Orthophosphate <=> Guanine + alpha-D-Ribose 1-phosphate (R02147, EC 2.4.2.1). Catalysed by purine-nucleoside phosphorylase: B5S52_18590; purine-nucleoside/S-methyl-5'-thioadenosine phosphorylase / adenosine deaminase: B5S52_05840; purine/pyrimidine-nucleoside phosphorylase: B5S52_16525.
3. Guanine <=> Xanthine. Reaction R01676. No gene is listed for this step.
4. Xanthine <=> Urate. Reaction R02103 or R02107. No gene is listed for this step.

[GDP-DDmanHep biosynthesis, sedoheptulose-7P => GDP-DDmanHep (module M01028, partly present)]
1. Sedoheptulose 7-phosphate <=> D-glycero-alpha-D-manno-Heptose 7-phosphate (R09769, EC 5.3.1.28). Catalysed by D-sedoheptulose 7-phosphate isomerase: B5S52_05260.
2. D-glycero-alpha-D-manno-Heptose 7-phosphate <=> D-glycero-alpha-D-manno-Heptose 1,7-bisphosphate. Reaction R09770. No gene is listed for this step.
3. D-glycero-alpha-D-manno-Heptose 1,7-bisphosphate <=> D-glycero-alpha-D-manno-Heptose 1-phosphate. D-glycero-alpha-D-manno-Heptose 1,7-bisphosphate + H2O <=> D-glycero-alpha-D-manno-Heptose 1-phosphate + Orthophosphate (R09771, EC 3.1.3.83). Catalysed by D-glycero-D-manno-heptose 1,7-bisphosphate phosphatase: B5S52_04975.
4. D-glycero-alpha-D-manno-Heptose 1-phosphate <=> GDP-D-glycero-alpha-D-manno-heptose. Reaction R09772. No gene is listed for this step.

[Further reactions]
3-Oxopropanoate <=> 3-Hydroxypropanoate. 3-Hydroxypropanoate + NADP+ <=> 3-Oxopropanoate + NADPH + H+ (R09289, EC 1.1.1.-). Catalysed by 3-hydroxy acid dehydrogenase / malonic semialdehyde reductase: B5S52_11395.
3-Hydroxypropionyl-CoA <=> Propenoyl-CoA. 3-Hydroxypropionyl-CoA <=> Propenoyl-CoA + H2O (R03045, EC 4.2.1.17). Catalysed by 3-hydroxyacyl-CoA dehydrogenase / enoyl-CoA hydratase / 3-hydroxybutyryl-CoA epimerase: B5S52_07380; 3-hydroxyacyl-CoA dehydrogenase / enoyl-CoA hydratase / 3-hydroxybutyryl-CoA epimerase / enoyl-CoA isomerase: B5S52_20875.
Propenoyl-CoA <=> Propanoyl-CoA. Propanoyl-CoA + NADP+ <=> Propenoyl-CoA + NADPH + H+ (R00919, EC 1.3.1.-). Catalysed by acrylyl-CoA reductase (NADPH): B5S52_20510.
2-Hydroxymuconate <=> gamma-Oxalocrotonate (R03966, EC 5.3.2.6). Catalysed by 4-oxalocrotonate tautomerase: B5S52_11365, B5S52_17905.
Acetaldehyde <=> Acetyl-CoA. Acetaldehyde + CoA + NAD+ <=> Acetyl-CoA + NADH + H+ (R00228, EC 1.2.1.10). Catalysed by acetaldehyde dehydrogenase / alcohol dehydrogenase: B5S52_11715.
2-Hydroxy-5-methyl-cis,cis-muconate <=> 2-Oxo-5-methyl-cis-muconate (R05389, EC 5.3.2.6). Catalysed by 4-oxalocrotonate tautomerase: B5S52_11365, B5S52_17905.
OPC8-CoA <=> trans-2-Enoyl-OPC8-CoA. OPC8-CoA + FAD <=> trans-2-Enoyl-OPC8-CoA + FADH2 (R07888, EC 1.3.3.6). Catalysed by acyl-CoA oxidase: B5S52_03765.
3-Oxo-OPC8-CoA <=> OPC6-CoA. OPC6-CoA + Acetyl-CoA <=> CoA + 3-Oxo-OPC8-CoA (R07891, EC 2.3.1.16). Catalysed by acetyl-CoA acyltransferase: B5S52_07375, B5S52_20880.
OPC6-CoA <=> trans-2-Enoyl-OPC6-CoA. OPC6-CoA + FAD <=> trans-2-Enoyl-OPC6-CoA + FADH2 (R07892, EC 1.3.3.6). Catalysed by acyl-CoA oxidase: B5S52_03765.
3-Oxo-OPC6-CoA <=> OPC4-CoA. OPC4-CoA + Acetyl-CoA <=> CoA + 3-Oxo-OPC6-CoA (R07895, EC 2.3.1.16). Catalysed by acetyl-CoA acyltransferase: B5S52_07375, B5S52_20880.
OPC4-CoA <=> trans-2-Enoyl-OPC4-CoA. OPC4-CoA + FAD <=> trans-2-Enoyl-OPC4-CoA + FADH2 (R07896, EC 1.3.3.6). Catalysed by acyl-CoA oxidase: B5S52_03765.
3-Oxo-OPC4-CoA <=> (+)-7-Isojasmonic acid CoA. (+)-7-Isojasmonic acid CoA + Acetyl-CoA <=> CoA + 3-Oxo-OPC4-CoA (R07899, EC 2.3.1.16). Catalysed by acetyl-CoA acyltransferase: B5S52_07375, B5S52_20880.
2-Oxoglutarate <=> L-Glutamate. L-Glutamate + NADP+ + H2O <=> 2-Oxoglutarate + Ammonia + NADPH + H+ (R00248, EC 1.4.1.13, 1.4.1.4). Catalysed by glutamate dehydrogenase (NADP+): B5S52_21750; glutamate synthase (NADPH) large chain: B5S52_20275; glutamate synthase (NADPH) small chain: B5S52_20280.
trans-Anhydromevalonate 5-phosphate <=> Isopentenyl phosphate. trans-Anhydromevalonate 5-phosphate <=> Isopentenyl phosphate + CO2 (R12895, EC 4.1.1.126). Catalysed by flavin prenyltransferase: B5S52_07540.
5-Oxopentanoate <=> Glutarate. 5-Oxopentanoate + NAD+ + H2O <=> Glutarate + NADH + H+ (R02401, EC 1.2.1.20). Catalysed by succinate-semialdehyde dehydrogenase / glutarate-semialdehyde dehydrogenase: gabD.
L-Lysine <=> D-Lysine (R00460, EC 5.1.1.10). Catalysed by amino-acid racemase: B5S52_15750.
(R)-2-Hydroxyglutarate <=> 2-Oxoglutarate (R13036, EC 1.1.-.-). Catalysed by (R)-2-hydroxyglutarate dehydrogenase: B5S52_09090.
2-Phosphoglycolate <=> Glycolate. 2-Phosphoglycolate + H2O <=> Glycolate + Orthophosphate (R01334, EC 3.1.3.18). Catalysed by phosphoglycolate phosphatase: B5S52_01810.
Hydroxypyruvate <=> D-Glycerate. D-Glycerate + NADP+ <=> Hydroxypyruvate + NADPH + H+ (R01392, EC 1.1.1.79, 1.1.1.81). Catalysed by glyoxylate/hydroxypyruvate/2-ketogluconate reductase: B5S52_21570.
